KBase model GCF_000008365.1: Ubiquinone and other terpenoid-quinone biosynthesis
Organism: Mycoplasma mobile 163K
13 reactions.
The model file names no subsystems; reactions are grouped by the subsystem or pathway that their identifiers have in BiGG, VMH, KEGG or MetaCyc, so a group may be only a fragment of its pathway.

1. chorismate pyruvate-lyase (4-hydroxybenzoate-forming) (rxn00966_c0), EC 4.1.3.40
   Pyruvate + 4-Hydroxybenzoate -> Chorismate  (cytosol)
   KEGG R01302

2. Chorismate hydroxymutase (rxn01258_c0), EC 5.4.4.2, 5.4.99.6
   Chorismate -> Isochorismate  (cytosol)
   KEGG R01717

3. (1R,6R)-6-hydroxy-2-succinylcyclohexa-2,4-diene-1-carboxylate hydrolyase (2-succinylbenzoate-forming) (rxn02832_c0), EC 4.2.1.113
   SHCHC -> H2O + Succinylbenzoate  (cytosol)
   KEGG R04031

4. O-Succinylbenzoate:CoA ligase (AMP-forming) (rxn02831_c0), EC 6.2.1.26
   ATP + CoA + Succinylbenzoate -> PPi + AMP + H+ + Succinylbenzoyl-CoA  (cytosol)
   KEGG R04030

5. O-Succinylbenzoyl-CoA 1,4-dihydroxy-2-naphthoate-lyase (rxn02898_c0), EC 4.1.3.36
   Succinylbenzoyl-CoA -> CoA + 1-4-Dihydroxy-2-naphthoate  (cytosol)
   KEGG R04150

6. S-adenosyl-L-methionine:3-(all-trans-octaprenyl)benzene-1,2-diol 2-O-methyltransferase (rxn03395_c0), EC 2.1.1.222
   S-Adenosyl-L-methionine + 2-Octaprenyl-6-hydroxyphenol -> S-Adenosyl-homocysteine + H+ + 2-Octaprenyl-6-methoxyphenol  (cytosol)
   KEGG R04988

7. all-trans-octaprenyl-diphosphate:4-hydroxybenzoate 3-octaprenyltransferase (rxn03893_c0), EC 2.5.1.-, 2.5.1.39
   4-Hydroxybenzoate + Farnesylfarnesylgeraniol -> PPi + H+ + 3-Octaprenyl-4-hydroxybenzoate  (cytosol)
   KEGG R05615

8. 3-octaprenyl-4-hydroxybenzoate carboxy-lyase (rxn03393_c0), EC 4.1.1.-
   H+ + 3-Octaprenyl-4-hydroxybenzoate -> CO2 + 2-Octaprenylphenol  (cytosol)
   KEGG R04986

9. rxn03397_c0, EC 2.1.1.201
   S-Adenosyl-L-methionine + 2-Octaprenyl-6-methoxy-1,4-benzoquinone -> S-Adenosyl-homocysteine + H+ + 2-Octaprenyl-3-methyl-6-methoxy-1,4-benzoquinone  (cytosol)
   KEGG R04990

10. 2-Octaprenyl-3-methyl-6-methoxy-1,4-benzoquinone ,NADPH2:oxygen oxidoreductase (rxn04139_c0), EC 1.14.13.-
   NADPH + O2 + H+ + 2-Octaprenyl-3-methyl-6-methoxy-1,4-benzoquinone -> H2O + NADP + 2-Octaprenyl-3-methyl-5-hydroxy-6-methoxy-1,4-benzoquinone  (cytosol)
   KEGG R06146

11. 3-demethylubiquinone-9 3-o-methyltransferase (rxn11946_c0), EC 2.1.1.64
   S-Adenosyl-L-methionine + 2-Octaprenyl-3-methyl-5-hydroxy-6-methoxy-1,4-benzoquinone -> S-Adenosyl-homocysteine + H+ + Ubiquinone-8  (cytosol)
   KEGG R05614

12. 4-Coumarate:CoA ligase (AMP-forming) (rxn01182_c0), EC 6.2.1.12
   PPi + AMP + H+ + 4-Coumaroyl-CoA -> ATP + CoA + 4-Coumarate  (cytosol)
   KEGG R01616

13. trans-cinnamate,NADPH:oxygen oxidoreductase (4-hydroxylating) (rxn01611_c0), EC 1.14.13.11
   H2O + NADP + 4-Coumarate -> NADPH + O2 + H+ + (E)-Cinnamate  (cytosol)
   KEGG R02253